blankName (saracardoso/Metabolic_Models): Transport reactions (part 3 of 21)
Organism: Homo sapiens
4034 reactions and 586 genes.

- hydroxide [cytosol] + 5,10-methylene-THF [extracellular] <=> 5,10-methylene-THF [cytosol] + hydroxide [extracellular]. Transport by Rfc into Extracellular Space, encoded by SLC19A1. PMID 12852262.
- 5,10-methylene-THF [cytosol] <=> 5,10-methylene-THF [mitochondria]. MAR03950, no gene assigned.
- 5,10-methylene-THF [cytosol] + ATP [cytosol] + H2O [cytosol] => ADP [cytosol] + H+ [cytosol] + Pi [cytosol] + 5,10-methylene-THF [extracellular]. Transport by ABCa11 into Extracellular Space, encoded by ABCB4 or ABCC2 or ABCC1 or ABCC5 or ABCG2 or ABCC11 or ABCC4. PMID 21568705. Closed in the default model.
- H+ [extracellular] + 5,10-methylene-THF [extracellular] => 5,10-methylene-THF [cytosol] + H+ [cytosol]. Transport by Pcet into Extracellular Space, encoded by SLC46A1. PMID 24653705, 23609145. Closed in the default model.
- 5,10-methylene-THF [extracellular] => 5,10-methylene-THF [cytosol]. Transport by Folr into Extracellular Space (EC 3.6.3.44), encoded by FOLR1 or FOLR3 or FOLR2. PMID 21568705. Closed in the default model.
- hydroxide [extracellular] + THF [cytosol] => hydroxide [cytosol] + THF [extracellular]. MAR07685, encoded by SLC19A1. PMID 9602167. Closed in the default model.
- H2O [cytosol] + THF [extracellular] <=> H2O [extracellular] + THF [cytosol]. Tetrahydrofolate Transport via Anion Antiport, encoded by SLC19A1. PMID 11375437, 14770311.
- THF [cytosol] <=> THF [mitochondria]. MAR03952, no gene assigned.
- THF [cytosol] <=> THF [lysosome]. MAR08134, no gene assigned.
- 3 hydroxide [extracellular] + thiamin-PPP [cytosol] => 3 hydroxide [cytosol] + thiamin-PPP [extracellular]. MAR07687, encoded by SLC19A1. PMID 9602167. Closed in the default model.
- chloride [extracellular] + Na+ [extracellular] => chloride [cytosol] + Na+ [cytosol]. MAR06524, encoded by SLC12A3. Closed in the default model.
- chloride [extracellular] + HCO3- [cytosol] => chloride [cytosol] + HCO3- [extracellular]. MAR06525, encoded by SLC4A1 or CELSR3 or SLC26A4 or SLC26A3 or SLC4A9 or SLC4A3 or SLC4A2. Closed in the default model.
- 2 chloride [extracellular] + Na+ [extracellular] + NH4+ [extracellular] => 2 chloride [cytosol] + Na+ [cytosol] + NH4+ [cytosol]. MAR06526, encoded by SLC12A2 or SLC12A1. Closed in the default model.
- chloride [extracellular] + NH4+ [extracellular] => chloride [cytosol] + NH4+ [cytosol]. MAR06527, encoded by SLC12A7 or SLC12A4 or SLC12A6. Closed in the default model.
- chloride [extracellular] + 2 formate [cytosol] => chloride [cytosol] + 2 formate [extracellular]. MAR06529, encoded by SLC26A4. Closed in the default model.
- formate [extracellular] + L-lactate [cytosol] => formate [cytosol] + L-lactate [extracellular]. MAR06038, encoded by SLC16A8 or SLC16A6 or SLC16A7 or SLC16A3 or SLC16A1 or SLC16A4 or SLC16A5. PMID 12739169. Closed in the default model.
- formate [cytosol] + propanoate [extracellular] => formate [extracellular] + propanoate [cytosol]. MAR06037, encoded by SLC16A8 or SLC16A6 or SLC16A7 or SLC16A3 or SLC16A1 or SLC16A4 or SLC16A5. PMID 12739169. Closed in the default model.
- (R)-3-hydroxybutanoate [cytosol] + formate [extracellular] => (R)-3-hydroxybutanoate [extracellular] + formate [cytosol]. MAR06041, encoded by SLC16A8 or SLC16A6 or SLC16A7 or SLC16A3 or SLC16A1 or SLC16A4 or SLC16A5. PMID 12739169. Closed in the default model.
- formate [cytosol] + retinoate [extracellular] => formate [extracellular] + retinoate [cytosol]. MAR06040, encoded by SLC16A8 or SLC16A6 or SLC16A7 or SLC16A3 or SLC16A1 or SLC16A4 or SLC16A5. PMID 12739169. Closed in the default model.
- pyruvate [cytosol] + retinoate [extracellular] <=> pyruvate [extracellular] + retinoate [cytosol]. MAR06020, encoded by SLC16A8 or SLC16A6 or SLC16A7 or SLC16A3 or SLC16A1 or SLC16A4 or SLC16A5. PMID 12739169.
- H+ [extracellular] + pyruvate [extracellular] => H+ [cytosol] + pyruvate [cytosol]. MAR04928, encoded by SLC16A8 or SLC16A6 or SLC16A7 or SLC16A3 or SLC16A1 or SLC16A4 or SLC16A5. PMID 12739169, 18305372. Closed in the default model.
- H+ [cytosol] + pyruvate [cytosol] => H+ [mitochondria] + pyruvate [mitochondria]. MAR04926, encoded by MPC1 or MPC2 or MPC1L. PMID 12739169, 18305372.
- H+ [cytosol] + pyruvate [cytosol] <=> H+ [peroxisome] + pyruvate [peroxisome]. MAR04930, encoded by SLC16A8 or SLC16A6 or SLC16A7 or SLC16A3 or SLC16A1 or SLC16A4 or SLC16A5. PMID 12739169, 18305372.
- L-lactate [cytosol] + pyruvate [extracellular] => L-lactate [extracellular] + pyruvate [cytosol]. MAR06018, encoded by SLC16A8 or SLC16A6 or SLC16A7 or SLC16A3 or SLC16A1 or SLC16A4 or SLC16A5. PMID 12739169. Closed in the default model.
- H+ [extracellular] + L-lactate [extracellular] => H+ [cytosol] + L-lactate [cytosol]. MAR05998, encoded by SLC16A8 or SLC16A6 or SLC16A7 or SLC16A3 or SLC16A1 or SLC16A4 or SLC16A5. PMID 12739169, 18305372. Closed in the default model.
- acetate [extracellular] + L-lactate [cytosol] => acetate [cytosol] + L-lactate [extracellular]. MAR06033, encoded by SLC16A8 or SLC16A6 or SLC16A7 or SLC16A3 or SLC16A1 or SLC16A4 or SLC16A5. PMID 12739169. Closed in the default model.
- acetate [cytosol] + propanoate [extracellular] => acetate [extracellular] + propanoate [cytosol]. MAR06032, encoded by SLC16A8 or SLC16A6 or SLC16A7 or SLC16A3 or SLC16A1 or SLC16A4 or SLC16A5. PMID 12739169. Closed in the default model.
- (R)-3-hydroxybutanoate [cytosol] + acetate [extracellular] => (R)-3-hydroxybutanoate [extracellular] + acetate [cytosol]. MAR06036, encoded by SLC16A8 or SLC16A6 or SLC16A7 or SLC16A3 or SLC16A1 or SLC16A4 or SLC16A5. PMID 12739169. Closed in the default model.
- acetate [cytosol] + butyrate [extracellular] => acetate [extracellular] + butyrate [cytosol]. MAR06034, encoded by SLC16A8 or SLC16A6 or SLC16A7 or SLC16A3 or SLC16A1 or SLC16A4 or SLC16A5. PMID 12739169. Closed in the default model.
- butyrate [cytosol] + retinoate [extracellular] => butyrate [extracellular] + retinoate [cytosol]. MAR06051, encoded by SLC16A8 or SLC16A6 or SLC16A7 or SLC16A3 or SLC16A1 or SLC16A4 or SLC16A5. PMID 12739169. Closed in the default model.
- butyrate [extracellular] + L-lactate [cytosol] => butyrate [cytosol] + L-lactate [extracellular]. MAR06048, encoded by SLC16A8 or SLC16A6 or SLC16A7 or SLC16A3 or SLC16A1 or SLC16A4 or SLC16A5. PMID 12739169. Closed in the default model.
- butyrate [cytosol] + H+ [cytosol] => H+ [mitochondria] + butyrate [mitochondria]. Butyrate Mitochondrial Transport via Proton Symport, Reversible, encoded by SLC16A1. Closed in the default model.
- 2-hydroxybutyrate [cytosol] + L-lactate [extracellular] => 2-hydroxybutyrate [extracellular] + L-lactate [cytosol]. MAR06011, encoded by SLC16A8 or SLC16A6 or SLC16A7 or SLC16A3 or SLC16A1 or SLC16A4 or SLC16A5. PMID 12739169. Closed in the default model.
- L-lactate [cytosol] + propanoate [extracellular] <=> L-lactate [extracellular] + propanoate [cytosol]. MAR06042, encoded by SLC16A8 or SLC16A6 or SLC16A7 or SLC16A3 or SLC16A1 or SLC16A4 or SLC16A5. PMID 12739169.
- (R)-3-hydroxybutanoate [cytosol] + L-lactate [extracellular] => (R)-3-hydroxybutanoate [extracellular] + L-lactate [cytosol]. MAR06050, encoded by SLC16A8 or SLC16A6 or SLC16A7 or SLC16A3 or SLC16A1 or SLC16A4 or SLC16A5. PMID 12739169. Closed in the default model.
- L-lactate [cytosol] + retinoate [extracellular] => L-lactate [extracellular] + retinoate [cytosol]. MAR06049, encoded by SLC16A8 or SLC16A6 or SLC16A7 or SLC16A3 or SLC16A1 or SLC16A4 or SLC16A5. PMID 12739169. Closed in the default model.
- L-lactate [extracellular] + Na+ [extracellular] => L-lactate [cytosol] + Na+ [cytosol]. MAR08515, encoded by SLC5A8. Closed in the default model.
- L-lactate [cytosol] + urate [extracellular] => L-lactate [extracellular] + urate [cytosol]. MAR09622, encoded by SLC22A12. Closed in the default model.
- L-lactate [extracellular] + 15-Keto-Prostaglandin F2A [cytosol] <=> L-lactate [cytosol] + 15-Keto-Prostaglandin F2A [extracellular]. Transport of 15-Keto-Prostaglandin F2A, Lactate Antiport (EC 3.1.1.4), no gene assigned. PMID 11997326.
- H+ [cytosol] + L-lactate [cytosol] <=> H+ [mitochondria] + L-lactate [mitochondria]. MAR05411, encoded by SLC16A1. PMID 12811560, 18305372.
- H+ [cytosol] + L-lactate [cytosol] => H+ [peroxisome] + L-lactate [peroxisome]. MAR03007, encoded by SLC16A1. PMID 12739169, 18305372. Closed in the default model.
- L-lactate [peroxisome] => L-lactate [cytosol]. Lactate Transport, no gene assigned. PMID 17173541.
- L-lactate [cytosol] => L-lactate [mitochondria]. Transport of L-Lactate via Diffusion, Mitochondrial (EC 2.3.1.21), encoded by AQP9. PMID 12096044, 16126913, 9733774.
- 6-oxo-prostaglandin F1alpha [cytosol] + L-lactate [extracellular] <=> L-lactate [cytosol] + 6-oxo-prostaglandin F1alpha [extracellular]. Transport of 6-Oxo-Prostaglandin F1Alpha, Lactate Antiport, no gene assigned. PMID 11997326.
- 15-deoxy-PGD2 [cytosol] + L-lactate [extracellular] <=> L-lactate [cytosol] + 15-deoxy-PGD2 [extracellular]. Transport of 15-Deoxy-Pgd2, Antiport with Lactate, no gene assigned. PMID 11997326.
- L-lactate [extracellular] + prostaglandin A2 [cytosol] => L-lactate [cytosol] + prostaglandin A2 [extracellular]. Transport of Prostaglandin A2, Lactate Antiport, no gene assigned. PMID 11997326. Closed in the default model.
- glutathionyl-leukotriene C4 [cytosol] + HCO3- [cytosol] + prostaglandin A2 [extracellular] => glutathionyl-leukotriene C4 [extracellular] + HCO3- [extracellular] + prostaglandin A2 [cytosol]. MAR06166, encoded by SLCO1B1. PMID 14579113, 11076396. Closed in the default model.
- prostaglandin A2 [cytosol] <=> prostaglandin A2 [extracellular]. MAR06260, no gene assigned. PMID 12883891, 12856180, 11023036, 1554704, 18021224, 4553030, 793184, 8725559, 8781017, 12739169.
- HCO3- [cytosol] + prostaglandin A2 [extracellular] + S-glutathionyl-2-4-dinitrobenzene [cytosol] => HCO3- [extracellular] + prostaglandin A2 [cytosol] + S-glutathionyl-2-4-dinitrobenzene [extracellular]. MAR06167, encoded by SLCO1B1. PMID 14579113, 11076396. Closed in the default model.
- HCO3- [cytosol] + prostaglandin A2 [extracellular] + S-glutathionyl-ethacrynic acid [cytosol] => HCO3- [extracellular] + prostaglandin A2 [cytosol] + S-glutathionyl-ethacrynic acid [extracellular]. MAR06168, encoded by SLCO1B1. PMID 14579113, 11076396. Closed in the default model.
- GSH [cytosol] + HCO3- [cytosol] + prostaglandin A2 [extracellular] => GSH [extracellular] + HCO3- [extracellular] + prostaglandin A2 [cytosol]. MAR06225, encoded by SLCO2A1. PMID 11076394, 11076396, 14579113. Closed in the default model.
- L-lactate [extracellular] + prostaglandin J2 [cytosol] => L-lactate [cytosol] + prostaglandin J2 [extracellular]. Transport of Prostaglandin J2, Lactate Antiport, no gene assigned. PMID 11997326. Closed in the default model.
- prostaglandin J2 [cytosol] <=> prostaglandin J2 [extracellular]. Transport of Prostaglandin J2, Diffusion, no gene assigned.
- L-lactate [extracellular] + prostaglandin E3 [cytosol] => L-lactate [cytosol] + prostaglandin E3 [extracellular]. Transport of Prostaglandin E3, Lactate Antiport, no gene assigned. PMID 11997326. Closed in the default model.
- HCO3- [cytosol] + prostaglandin E3 [extracellular] + S-glutathionyl-2-4-dinitrobenzene [cytosol] => HCO3- [extracellular] + prostaglandin E3 [cytosol] + S-glutathionyl-2-4-dinitrobenzene [extracellular]. MAR06194, encoded by SLCO1B1. PMID 14579113, 11076396. Closed in the default model.
- prostaglandin E3 [cytosol] => prostaglandin E3 [extracellular]. MAR06269, no gene assigned. PMID 12883891, 12856180, 11023036, 1554704, 18021224, 4553030, 793184, 8725559, 8781017, 12739169. Closed in the default model.
- HCO3- [cytosol] + prostaglandin E3 [extracellular] + S-glutathionyl-ethacrynic acid [cytosol] => HCO3- [extracellular] + prostaglandin E3 [cytosol] + S-glutathionyl-ethacrynic acid [extracellular]. MAR06195, encoded by SLCO1B1. PMID 14579113, 11076396. Closed in the default model.
- prostaglandin E3 [nucleus] <=> prostaglandin E3 [cytosol]. Transport of Prostaglandin E3, Intracellular, no gene assigned.
- GSH [cytosol] + HCO3- [cytosol] + prostaglandin E3 [extracellular] => GSH [extracellular] + HCO3- [extracellular] + prostaglandin E3 [cytosol]. MAR06234, encoded by SLCO2A1. PMID 11076394, 11076396, 14579113. Closed in the default model.
- ATP [cytosol] + H2O [cytosol] + urate [cytosol] => ADP [cytosol] + H+ [cytosol] + Pi [cytosol] + urate [extracellular]. MAR05446, encoded by ABCC4. PMID 16586096.
- urate [extracellular] => urate [cytosol]. MAR09198, encoded by SLC2A9. Closed in the default model.
- retinoate [cytosol] => retinoate [extracellular]. MAR08721, no gene assigned. Closed in the default model.
- 2-hydroxybutyrate [cytosol] + retinoate [extracellular] => 2-hydroxybutyrate [extracellular] + retinoate [cytosol]. MAR06013, encoded by SLC16A8 or SLC16A6 or SLC16A7 or SLC16A3 or SLC16A1 or SLC16A4 or SLC16A5. PMID 12739169. Closed in the default model.
- retinoate [cytosol] => retinoate [endoplasmic reticulum]. MAR08722, no gene assigned. Closed in the default model.
- acetate [cytosol] + retinoate [extracellular] => acetate [extracellular] + retinoate [cytosol]. MAR06035, encoded by SLC16A8 or SLC16A6 or SLC16A7 or SLC16A3 or SLC16A1 or SLC16A4 or SLC16A5. PMID 12739169. Closed in the default model.
- propanoate [cytosol] + retinoate [extracellular] => propanoate [extracellular] + retinoate [cytosol]. MAR06044, encoded by SLC16A8 or SLC16A6 or SLC16A7 or SLC16A3 or SLC16A1 or SLC16A4 or SLC16A5. PMID 12739169. Closed in the default model.
- 2-hydroxybutyrate [cytosol] + propanoate [extracellular] => 2-hydroxybutyrate [extracellular] + propanoate [cytosol]. MAR06010, encoded by SLC16A8 or SLC16A6 or SLC16A7 or SLC16A3 or SLC16A1 or SLC16A4 or SLC16A5. PMID 12739169. Closed in the default model.
- propanoate [cytosol] => propanoate [mitochondria]. Propionate Transport, Diffusion, no gene assigned. PMID 8135845. Closed in the default model.
- propanoate [extracellular] => propanoate [cytosol]. Propionate Transport, Diffusion, no gene assigned. PMID 8135845. Closed in the default model.
- Na+ [extracellular] + propanoate [extracellular] => Na+ [cytosol] + propanoate [cytosol]. Propionate Transport by Smct1, encoded by SLC5A8. Closed in the default model.
- (R)-3-hydroxybutanoate [cytosol] + retinoate [extracellular] => (R)-3-hydroxybutanoate [extracellular] + retinoate [cytosol]. MAR06053, encoded by SLC16A8 or SLC16A6 or SLC16A7 or SLC16A3 or SLC16A1 or SLC16A4 or SLC16A5. PMID 12739169. Closed in the default model.
- (R)-3-hydroxybutanoate [cytosol] + butyrate [extracellular] => (R)-3-hydroxybutanoate [extracellular] + butyrate [cytosol]. MAR06052, encoded by SLC16A8 or SLC16A6 or SLC16A7 or SLC16A3 or SLC16A1 or SLC16A4 or SLC16A5. PMID 12739169. Closed in the default model.
- butyrate [extracellular] + Na+ [extracellular] => butyrate [cytosol] + Na+ [cytosol]. Butyrate Transport by Smct1, encoded by SLC5A8. Closed in the default model.
- butyrate [extracellular] + H+ [extracellular] => butyrate [cytosol] + H+ [cytosol]. Butyrate Transport via Proton Symport, Reversible, encoded by SLC16A1. PMID 10510291, 11827462, 12739169, 7835905, 8476015, 9508842, 9649795, 9824713. Closed in the default model.
- acetate [cytosol] <=> acetate [mitochondria]. MAR05292, encoded by SLC16A12 or SLC16A9 or SLC16A13. PMID 11004451, 911815.
- acetate [cytosol] <=> acetate [Golgi apparatus]. MAR08496, encoded by SLC16A12 or SLC16A9 or SLC16A13.
- acetate [cytosol] + H+ [cytosol] => acetate [mitochondria] + H+ [mitochondria]. Acetate Mitochondrial Transport via Proton Symport (EC 2.1.1.4), no gene assigned. PMID 10198029, 15755952. Closed in the default model.
- Na+ [extracellular] + pyruvate [extracellular] => Na+ [cytosol] + pyruvate [cytosol]. Pyruvate Transport by Smct1, encoded by SLC5A8. Closed in the default model.
- 2 chloride [extracellular] + formate [cytosol] => 2 chloride [cytosol] + formate [extracellular]. MAR08670, encoded by SLC26A6. Closed in the default model.
- formate [cytosol] <=> formate [mitochondria]. MAR04944, encoded by SLC19A1. PMID 11300510, 16171773, 18288723, 3768436, 911815.
- formate [cytosol] => formate [nucleus]. MAR08871, no gene assigned. Closed in the default model.
- formate [cytosol] <=> formate [endoplasmic reticulum]. MAR04942, encoded by SLC19A1. PMID 11300510, 16171773, 18288723, 3768436, 911815.
- 2 chloride [extracellular] + HCO3- [cytosol] => 2 chloride [cytosol] + HCO3- [extracellular]. MAR06532, encoded by SLC4A8 or SLC4A10 or SLC26A6. Closed in the default model.
- chloride [extracellular] + 2 HCO3- [cytosol] => chloride [cytosol] + 2 HCO3- [extracellular]. MAR06534, encoded by SLC26A8 or SLC26A7 or SLC26A2 or SLC26A9. Closed in the default model.
- chloride [extracellular] + 2 iodide [cytosol] => chloride [cytosol] + 2 iodide [extracellular]. MAR08671, encoded by SLC26A4. Closed in the default model.
- iodide [extracellular] + Na+ [extracellular] => iodide [cytosol] + Na+ [cytosol]. MAR06989, encoded by SLC5A5.
- iodide [cytosol] => iodide [extracellular]. MAR07739, encoded by SLC5A8. Closed in the default model.
- iodide [extracellular] + 2 Na+ [extracellular] => iodide [cytosol] + 2 Na+ [cytosol]. MAR08924, encoded by SLC5A5. Closed in the default model.
- iodide [cytosol] => iodide [endoplasmic reticulum]. MAR06990, no gene assigned. Closed in the default model.
- alanine [extracellular] + chloride [extracellular] + 2 Na+ [extracellular] => alanine [cytosol] + chloride [cytosol] + 2 Na+ [cytosol]. MAR09591, encoded by SLC6A9 or SLC6A14. Closed in the default model.
- alanine [cytosol] + glycine [extracellular] <=> alanine [extracellular] + glycine [cytosol]. MAR05458, encoded by SLC7A5 or SLC7A10 or SLC3A2. PMID 14770309, 14770310.
- alanine [extracellular] => alanine [cytosol]. MAR05077, encoded by (SLC7A8 and SLC3A2) or SLC7A2 or SLC7A5 or SLC36A1 or SLC7A10 or SLC7A1 or SLC43A1 or SLC7A7 or SLC7A3 or SLC43A2. PMID 12930836, 16288981, 911815, 10049700, 10574970, 11389679, 11557028, 11564694, 12824232, 14574404. Closed in the default model.
- alanine [cytosol] + glutamine [extracellular] <=> alanine [extracellular] + glutamine [cytosol]. MAR05473, encoded by SLC7A5 or SLC7A10 or SLC3A2. PMID 14770309, 14770310.
- alanine [extracellular] + Na+ [extracellular] => alanine [cytosol] + Na+ [cytosol]. MAR05305, encoded by SLC7A2 or SLC6A15 or SLC1A5 or SLC38A1 or SLC1A4 or SLC38A2 or SLC38A4 or SLC7A1 or SLC7A3 or SLC6A19 or SLC6A14. PMID 12845534, 10823827, 11452978, 15632147. Closed in the default model.
- alanine [cytosol] + serine [extracellular] <=> alanine [extracellular] + serine [cytosol]. MAR05474, encoded by SLC7A5. PMID 14770309, 14770310.
- alanine [extracellular] + H+ [cytosol] + 2 Na+ [extracellular] => alanine [cytosol] + H+ [extracellular] + 2 Na+ [cytosol]. MAR05307, encoded by SLC38A5 or SLC38A3. Closed in the default model.
- alanine [cytosol] + methionine [extracellular] <=> alanine [extracellular] + methionine [cytosol]. MAR05475, encoded by SLC7A5. PMID 14770309, 14770310.
- alanine [cytosol] + tryptophan [extracellular] <=> alanine [extracellular] + tryptophan [cytosol]. MAR05476, encoded by SLC7A5. PMID 14770309, 14770310.
- alanine [cytosol] + phenylalanine [extracellular] <=> alanine [extracellular] + phenylalanine [cytosol]. MAR05477, encoded by SLC7A5. PMID 14770309, 14770310.
- alanine [cytosol] + tyrosine [extracellular] <=> alanine [extracellular] + tyrosine [cytosol]. MAR05478, encoded by SLC7A5. PMID 14770309, 14770310.
- alanine [cytosol] + cysteine [extracellular] <=> alanine [extracellular] + cysteine [cytosol]. MAR05479, encoded by SLC7A5. PMID 14770309, 14770310.
- alanine [cytosol] + leucine [extracellular] <=> alanine [extracellular] + leucine [cytosol]. MAR05480, encoded by SLC7A5. PMID 14770309, 14770310.
- alanine [cytosol] + proline [extracellular] <=> alanine [extracellular] + proline [cytosol]. MAR05481, encoded by SLC7A5. PMID 14770309, 14770310.
- alanine [cytosol] + asparagine [extracellular] <=> alanine [extracellular] + asparagine [cytosol]. MAR05482, encoded by SLC7A5. PMID 14770309, 14770310.
- alanine [cytosol] + valine [extracellular] <=> alanine [extracellular] + valine [cytosol]. MAR05483, encoded by SLC7A5. PMID 14770309, 14770310.
- alanine [cytosol] + threonine [extracellular] <=> alanine [extracellular] + threonine [cytosol]. MAR05484, encoded by SLC7A5. PMID 14770309, 14770310.
- alanine [cytosol] + homoserine [extracellular] <=> alanine [extracellular] + homoserine [cytosol]. MAR05485, encoded by SLC7A5. PMID 14770309, 14770310.
- alanine [cytosol] + isoleucine [extracellular] <=> alanine [extracellular] + isoleucine [cytosol]. MAR05486, encoded by SLC7A5. PMID 14770309, 14770310.
- alanine [extracellular] + glycine [cytosol] + Na+ [extracellular] => alanine [cytosol] + glycine [extracellular] + Na+ [cytosol]. MAR05602, encoded by SLC7A6 or SLC7A5. PMID 14770309, 14770310.
- alanine [cytosol] + glycine [extracellular] + Na+ [extracellular] => alanine [extracellular] + glycine [cytosol] + Na+ [cytosol]. MAR05587, encoded by SLC7A6 or SLC7A5. PMID 14770309, 14770310.
- alanine [extracellular] + glutamine [cytosol] + Na+ [extracellular] => alanine [cytosol] + glutamine [extracellular] + Na+ [cytosol]. MAR05603, encoded by SLC7A6 or SLC1A5. PMID 14770309, 14770310.
- alanine [cytosol] + glutamine [extracellular] + Na+ [extracellular] => alanine [extracellular] + glutamine [cytosol] + Na+ [cytosol]. MAR05618, encoded by SLC7A6 or SLC1A5. PMID 14770309, 14770310.
- alanine [extracellular] + Na+ [extracellular] + serine [cytosol] => alanine [cytosol] + Na+ [cytosol] + serine [extracellular]. MAR05604, encoded by SLC7A6 or SLC1A5 or SLC1A4. PMID 14770309, 14770310.
- alanine [cytosol] + Na+ [extracellular] + serine [extracellular] => alanine [extracellular] + Na+ [cytosol] + serine [cytosol]. MAR05633, encoded by SLC7A6 or SLC1A5 or SLC1A4. PMID 14770309, 14770310.
- alanine [extracellular] + methionine [cytosol] + Na+ [extracellular] => alanine [cytosol] + methionine [extracellular] + Na+ [cytosol]. MAR05605, encoded by SLC7A6 or SLC7A5. PMID 14770309, 14770310.
- alanine [cytosol] + methionine [extracellular] + Na+ [extracellular] => alanine [extracellular] + methionine [cytosol] + Na+ [cytosol]. MAR05648, encoded by SLC7A6 or SLC7A5. PMID 14770309, 14770310.
- alanine [extracellular] + Na+ [extracellular] + tryptophan [cytosol] => alanine [cytosol] + Na+ [cytosol] + tryptophan [extracellular]. MAR05606, encoded by SLC7A6 or SLC7A5. PMID 14770309, 14770310.
- alanine [cytosol] + Na+ [extracellular] + tryptophan [extracellular] => alanine [extracellular] + Na+ [cytosol] + tryptophan [cytosol]. MAR05663, encoded by SLC7A6 or SLC7A5. PMID 14770309, 14770310.
- alanine [extracellular] + Na+ [extracellular] + phenylalanine [cytosol] => alanine [cytosol] + Na+ [cytosol] + phenylalanine [extracellular]. MAR05607, encoded by SLC7A6 or SLC7A5. PMID 14770309, 14770310.
- alanine [cytosol] + Na+ [extracellular] + phenylalanine [extracellular] => alanine [extracellular] + Na+ [cytosol] + phenylalanine [cytosol]. MAR05678, encoded by SLC7A6. PMID 14770309, 14770310.
- alanine [extracellular] + Na+ [extracellular] + tyrosine [cytosol] => alanine [cytosol] + Na+ [cytosol] + tyrosine [extracellular]. MAR05608, encoded by SLC7A6 or SLC7A5. PMID 14770309, 14770310.
- alanine [cytosol] + Na+ [extracellular] + tyrosine [extracellular] => alanine [extracellular] + Na+ [cytosol] + tyrosine [cytosol]. MAR05693, encoded by SLC7A6. PMID 14770309, 14770310.
- alanine [extracellular] + cysteine [cytosol] + Na+ [extracellular] => alanine [cytosol] + cysteine [extracellular] + Na+ [cytosol]. MAR05609, encoded by SLC7A6 or SLC1A5 or SLC1A4. PMID 14770309, 14770310.
- alanine [cytosol] + cysteine [extracellular] + Na+ [extracellular] => alanine [extracellular] + cysteine [cytosol] + Na+ [cytosol]. MAR05708, encoded by SLC7A6 or SLC1A5 or SLC1A4. PMID 14770309, 14770310.
- alanine [extracellular] + leucine [cytosol] + Na+ [extracellular] => alanine [cytosol] + leucine [extracellular] + Na+ [cytosol]. MAR05610, encoded by SLC7A6 or SLC7A5. PMID 14770309, 14770310.
- alanine [cytosol] + leucine [extracellular] + Na+ [extracellular] => alanine [extracellular] + leucine [cytosol] + Na+ [cytosol]. MAR05723, encoded by SLC7A6. PMID 14770309, 14770310.
- alanine [extracellular] + Na+ [extracellular] + proline [cytosol] => alanine [cytosol] + Na+ [cytosol] + proline [extracellular]. MAR05611, encoded by SLC7A6 or SLC7A5. PMID 14770309, 14770310.
- alanine [cytosol] + Na+ [extracellular] + proline [extracellular] => alanine [extracellular] + Na+ [cytosol] + proline [cytosol]. MAR05738, encoded by SLC7A6. PMID 14770309, 14770310.
- alanine [extracellular] + asparagine [cytosol] + Na+ [extracellular] => alanine [cytosol] + asparagine [extracellular] + Na+ [cytosol]. MAR05612, encoded by SLC7A6 or SLC1A5. PMID 14770309, 14770310.
- alanine [cytosol] + asparagine [extracellular] + Na+ [extracellular] => alanine [extracellular] + asparagine [cytosol] + Na+ [cytosol]. MAR05753, encoded by SLC7A6 or SLC1A5. PMID 14770309, 14770310.
- alanine [extracellular] + Na+ [extracellular] + valine [cytosol] => alanine [cytosol] + Na+ [cytosol] + valine [extracellular]. MAR05613, encoded by SLC7A6 or SLC7A5. PMID 14770309, 14770310.
- alanine [cytosol] + Na+ [extracellular] + valine [extracellular] => alanine [extracellular] + Na+ [cytosol] + valine [cytosol]. MAR05768, encoded by SLC7A6. PMID 14770309, 14770310.
- alanine [extracellular] + Na+ [extracellular] + threonine [cytosol] => alanine [cytosol] + Na+ [cytosol] + threonine [extracellular]. MAR05614, encoded by SLC7A6 or SLC1A5 or SLC1A4. PMID 14770309, 14770310.
- alanine [cytosol] + Na+ [extracellular] + threonine [extracellular] => alanine [extracellular] + Na+ [cytosol] + threonine [cytosol]. MAR05783, encoded by SLC7A6 or SLC1A5 or SLC1A4. PMID 14770309, 14770310.
- alanine [extracellular] + homoserine [cytosol] + Na+ [extracellular] => alanine [cytosol] + homoserine [extracellular] + Na+ [cytosol]. MAR05615, encoded by SLC7A6 or SLC7A5. PMID 14770309, 14770310.
- alanine [cytosol] + homoserine [extracellular] + Na+ [extracellular] => alanine [extracellular] + homoserine [cytosol] + Na+ [cytosol]. MAR05798, encoded by SLC7A6. PMID 14770309, 14770310.
- alanine [extracellular] + isoleucine [cytosol] + Na+ [extracellular] => alanine [cytosol] + isoleucine [extracellular] + Na+ [cytosol]. MAR05616, encoded by SLC7A6 or SLC7A5. PMID 14770309, 14770310.
- alanine [cytosol] + isoleucine [extracellular] + Na+ [extracellular] => alanine [extracellular] + isoleucine [cytosol] + Na+ [cytosol]. MAR05813, encoded by SLC7A6. PMID 14770309, 14770310.
- alanine [extracellular] + lysine [cytosol] + Na+ [extracellular] => alanine [cytosol] + lysine [extracellular] + Na+ [cytosol]. MAR05832, encoded by SLC7A6. PMID 14770309, 14770310.
- alanine [cytosol] + lysine [extracellular] => alanine [extracellular] + lysine [cytosol]. MAR05908, encoded by SLC7A9 and SLC7A6 and SLC3A1. PMID 14770309, 14770310. Closed in the default model.
- alanine [extracellular] + arginine [cytosol] + Na+ [extracellular] => alanine [cytosol] + arginine [extracellular] + Na+ [cytosol]. MAR05833, encoded by SLC7A6. PMID 14770309, 14770310.
- alanine [cytosol] + arginine [extracellular] => alanine [extracellular] + arginine [cytosol]. MAR05924, encoded by SLC7A9 and SLC7A6 and SLC3A1. PMID 14770309, 14770310. Closed in the default model.
- alanine [extracellular] + Na+ [extracellular] + ornithine [cytosol] => alanine [cytosol] + Na+ [cytosol] + ornithine [extracellular]. MAR05834, encoded by SLC7A6. PMID 14770309, 14770310.
- alanine [cytosol] + ornithine [extracellular] => alanine [extracellular] + ornithine [cytosol]. MAR05940, encoded by SLC7A9 and SLC7A6 and SLC3A1. PMID 14770309, 14770310. Closed in the default model.
- alanine [extracellular] + histidine [cytosol] + Na+ [extracellular] => alanine [cytosol] + histidine [extracellular] + Na+ [cytosol]. MAR05835, encoded by SLC7A6. PMID 14770309, 14770310.
- alanine [cytosol] + histidine [extracellular] => alanine [extracellular] + histidine [cytosol]. MAR05956, encoded by SLC7A9 and SLC7A6 and SLC3A1. PMID 14770309, 14770310. Closed in the default model.
- alanine [extracellular] + citrulline [cytosol] + Na+ [extracellular] => alanine [cytosol] + citrulline [extracellular] + Na+ [cytosol]. MAR05836, encoded by SLC7A6. PMID 14770309, 14770310.
- alanine [cytosol] + citrulline [extracellular] => alanine [extracellular] + citrulline [cytosol]. MAR05972, encoded by SLC7A9 and SLC7A6 and SLC3A1. PMID 14770309, 14770310. Closed in the default model.
- alanine [extracellular] + H+ [extracellular] => alanine [cytosol] + H+ [cytosol]. MAR06372, encoded by SLC36A1 or SLC36A4 or SLC36A3 or SLC36A2. PMID 12748860. Closed in the default model.
- alanine [cytosol] => alanine [mitochondria]. MAR05113, encoded by SFXN1. PMID 30442778.
- alanine [cytosol] => alanine [peroxisome]. MAR04790, no gene assigned. Closed in the default model.
- alanine [lysosome] + H+ [lysosome] <=> alanine [cytosol] + H+ [cytosol]. L-Alanine Reversible Transport via Proton Symport, Lysosomal, encoded by SLC36A1. PMID 11390972, 11959859.
- alanine [cytosol] + cystine [extracellular] => alanine [extracellular] + cystine [cytosol]. Transport of L-Cystine in Exchange of L-Alanine by B0, +At Transporter, encoded by SLC7A9 and SLC3A1. PMID 10958334, 19184091, 18195088, 11546643. Closed in the default model.
- alanine [extracellular] + H+ [cytosol] + Na+ [extracellular] => alanine [cytosol] + H+ [extracellular] + Na+ [cytosol]. MAR09605, encoded by SLC38A5. Closed in the default model.
- alanine [extracellular] + arginine [cytosol] + H+ [extracellular] => alanine [cytosol] + arginine [extracellular] + H+ [cytosol]. Transport of Alanine by Y+Lat1 Or Y+Lat2 with Symporter of H, encoded by (SLC7A6 and SLC3A2) or (SLC7A7 and SLC3A2). PMID 11546643, 18195088.
- arginine [extracellular] => arginine [cytosol]. MAR05068, encoded by SLC7A2 or SLC38A4 or SLC7A1 or SLC7A3. PMID 17466261, 7718542, 10049700, 10072483, 10391915, 10574970, 11004451, 11311135, 11389679, 11557028, 11564694, 11742812, 11827462, 12117417, 12824232, 14574404, 14770310, 7690540, 9751058, 9759917, 12883891, 16288981, 1904693, 4424190, 6432599, 9868191, 15465786, 16082501. Closed in the default model.
- arginine [cytosol] + lysine [extracellular] <=> arginine [extracellular] + lysine [cytosol]. MAR05578, encoded by SLC7A6 or SLC7A5 or SLC3A2. PMID 14770309, 14770310.
- arginine [cytosol] + ornithine [extracellular] <=> arginine [extracellular] + ornithine [cytosol]. MAR05582, encoded by SLC7A6 or SLC7A5. PMID 14770309, 14770310.
- arginine [cytosol] + histidine [extracellular] <=> arginine [extracellular] + histidine [cytosol]. MAR05583, encoded by SLC7A6 or SLC7A5. PMID 14770309, 14770310.
- arginine [cytosol] + citrulline [extracellular] <=> arginine [extracellular] + citrulline [cytosol]. MAR05584, encoded by SLC7A6 or SLC7A5. PMID 14770309, 14770310.
- arginine [extracellular] + glycine [cytosol] => arginine [cytosol] + glycine [extracellular]. MAR05923, encoded by SLC7A9 and SLC7A6 and SLC3A1. PMID 14770309, 14770310. Closed in the default model.
- arginine [cytosol] + glycine [extracellular] + Na+ [extracellular] => arginine [extracellular] + glycine [cytosol] + Na+ [cytosol]. MAR05828, encoded by SLC7A6. PMID 14770309, 14770310.
- arginine [extracellular] + glutamine [cytosol] => arginine [cytosol] + glutamine [extracellular]. MAR05925, encoded by SLC7A9 and SLC7A6 and SLC3A1. PMID 14770309, 14770310. Closed in the default model.
- arginine [cytosol] + glutamine [extracellular] + Na+ [extracellular] => arginine [extracellular] + glutamine [cytosol] + Na+ [cytosol]. MAR05838, encoded by SLC7A6. PMID 14770309, 14770310.
- arginine [extracellular] + serine [cytosol] => arginine [cytosol] + serine [extracellular]. MAR05926, encoded by SLC7A9 and SLC7A6 and SLC3A1. PMID 14770309, 14770310. Closed in the default model.
- arginine [cytosol] + Na+ [extracellular] + serine [extracellular] => arginine [extracellular] + Na+ [cytosol] + serine [cytosol]. MAR05843, encoded by SLC7A6. PMID 14770309, 14770310.
- arginine [extracellular] + methionine [cytosol] => arginine [cytosol] + methionine [extracellular]. MAR05927, encoded by SLC7A9 and SLC7A6 and SLC3A1. PMID 14770309, 14770310. Closed in the default model.
- arginine [cytosol] + methionine [extracellular] + Na+ [extracellular] => arginine [extracellular] + methionine [cytosol] + Na+ [cytosol]. MAR05848, encoded by SLC7A6. PMID 14770309, 14770310.
- arginine [extracellular] + tryptophan [cytosol] => arginine [cytosol] + tryptophan [extracellular]. MAR05928, encoded by SLC7A9 and SLC7A6 and SLC3A1. PMID 14770309, 14770310. Closed in the default model.
- arginine [cytosol] + Na+ [extracellular] + tryptophan [extracellular] => arginine [extracellular] + Na+ [cytosol] + tryptophan [cytosol]. MAR05853, encoded by SLC7A6. PMID 14770309, 14770310.
- arginine [extracellular] + phenylalanine [cytosol] => arginine [cytosol] + phenylalanine [extracellular]. MAR05929, encoded by SLC7A9 and SLC7A6 and SLC3A1. PMID 14770309, 14770310. Closed in the default model.
- arginine [cytosol] + Na+ [extracellular] + phenylalanine [extracellular] => arginine [extracellular] + Na+ [cytosol] + phenylalanine [cytosol]. MAR05858, encoded by SLC7A6. PMID 14770309, 14770310.
- arginine [extracellular] + tyrosine [cytosol] => arginine [cytosol] + tyrosine [extracellular]. MAR05930, encoded by SLC7A9 and SLC7A6 and SLC3A1. PMID 14770309, 14770310. Closed in the default model.
- arginine [cytosol] + Na+ [extracellular] + tyrosine [extracellular] => arginine [extracellular] + Na+ [cytosol] + tyrosine [cytosol]. MAR05863, encoded by SLC7A6. PMID 14770309, 14770310.
- arginine [extracellular] + cysteine [cytosol] => arginine [cytosol] + cysteine [extracellular]. MAR05931, encoded by SLC7A9 and SLC7A6 and SLC3A1. PMID 14770309, 14770310. Closed in the default model.
- arginine [cytosol] + cysteine [extracellular] + Na+ [extracellular] => arginine [extracellular] + cysteine [cytosol] + Na+ [cytosol]. MAR05868, encoded by SLC7A6. PMID 14770309, 14770310.
- arginine [extracellular] + leucine [cytosol] => arginine [cytosol] + leucine [extracellular]. MAR05932, encoded by SLC7A9 and SLC7A6 and SLC3A1. PMID 14770309, 14770310. Closed in the default model.
- arginine [cytosol] + leucine [extracellular] + Na+ [extracellular] => arginine [extracellular] + leucine [cytosol] + Na+ [cytosol]. MAR05873, encoded by SLC7A6 or SLC7A7 or SLC3A2. PMID 14770309, 14770310. Closed in the default model.
- arginine [extracellular] + proline [cytosol] => arginine [cytosol] + proline [extracellular]. MAR05933, encoded by SLC7A9 and SLC7A6 and SLC3A1. PMID 14770309, 14770310. Closed in the default model.
- arginine [cytosol] + Na+ [extracellular] + proline [extracellular] => arginine [extracellular] + Na+ [cytosol] + proline [cytosol]. MAR05878, encoded by SLC7A6. PMID 14770309, 14770310.
- arginine [extracellular] + asparagine [cytosol] => arginine [cytosol] + asparagine [extracellular]. MAR05934, encoded by SLC7A9 and SLC7A6 and SLC3A1. PMID 14770309, 14770310. Closed in the default model.
- arginine [cytosol] + asparagine [extracellular] + Na+ [extracellular] => arginine [extracellular] + asparagine [cytosol] + Na+ [cytosol]. MAR05883, encoded by SLC7A6. PMID 14770309, 14770310.
- arginine [extracellular] + valine [cytosol] => arginine [cytosol] + valine [extracellular]. MAR05935, encoded by SLC7A9 and SLC7A6 and SLC3A1. PMID 14770309, 14770310. Closed in the default model.
- arginine [cytosol] + Na+ [extracellular] + valine [extracellular] => arginine [extracellular] + Na+ [cytosol] + valine [cytosol]. MAR05888, encoded by SLC7A6. PMID 14770309, 14770310.
- arginine [extracellular] + threonine [cytosol] => arginine [cytosol] + threonine [extracellular]. MAR05936, encoded by SLC7A9 and SLC7A6 and SLC3A1. PMID 14770309, 14770310. Closed in the default model.
- arginine [cytosol] + Na+ [extracellular] + threonine [extracellular] => arginine [extracellular] + Na+ [cytosol] + threonine [cytosol]. MAR05893, encoded by SLC7A6. PMID 14770309, 14770310.
- arginine [extracellular] + homoserine [cytosol] => arginine [cytosol] + homoserine [extracellular]. MAR05937, encoded by SLC7A9 and SLC7A6 and SLC3A1. PMID 14770309, 14770310. Closed in the default model.